Solanum_lycopersicum_SEED_model (dengxiao01/model_contorl): fatty acid elongation -- saturated
Organism: Solanum lycopersicum
6 reactions and 3 genes.
The model file names no subsystems; reactions are grouped by the subsystem or pathway that their identifiers have in BiGG, VMH, KEGG or MetaCyc, so a group may be only a fragment of its pathway.

1. beta hydroxybutyryl acyl carrier protein dehydrase d0 (rxn18935_d0), EC 4.2.1.58
   Beta-3-hydroxybutyryl-ACPs => H2O + Crotonyl-ACPs  (stroma_0)
   Genes: Solyc01g105060.2.1

2. (3R)-3-hydroxyoctanoyl-[acyl-carrier protein] hydro-lyase (oct-2-enoyl-[acyl-carrier protein]-forming) (rxn18936_d0), EC 4.2.1.59
   3-Hydroxy-octanoyl-ACPs <=> H2O + (2E)-Octenoyl-[acp]  (stroma_0)
   Genes: Solyc01g105060.2.1

3. 3-oxo-cis-vaccenoyl-[acyl-carrier protein] reductase (rxn25661_d0), EC 1.1.1.100
   NADP + (R)-3-hydroxy-cis-vacc-11-enoyl-[acp] <=> NADPH + H+ + 3-oxo-cis-vaccenoyl-ACPs  (stroma_0)
   Genes: Solyc05g014560.2.1 or Solyc06g071910.2.1

4. 3-hydroxy-cis-vaccenoyl-[acyl-carrier protein] dehydratase (rxn25662_d0), EC 4.2.1.61
   (R)-3-hydroxy-cis-vacc-11-enoyl-[acp] => H2O + a ( 2-trans-11-cis)-octadeca-2,11-dienoyl-[acyl-carrier protein]  (stroma_0)
   Genes: Solyc01g105060.2.1

5. 3-oxo-stearoyl-[acyl-carrier protein] reductase (rxn25718_d0), EC 1.1.1.100
   NADP + O-(S-3R-hydroxyoctadecanoylpantetheine-4'-phosphoryl)-L-serine residue <=> NADPH + H+ + 3-Oxostearoyl-[acp]  (stroma_0)
   Genes: Solyc05g014560.2.1 or Solyc06g071910.2.1

6. 3-hydroxystearoyl-[acyl-carrier protein] dehydratase (rxn25719_d0), EC 4.2.1.59
   O-(S-3R-hydroxyoctadecanoylpantetheine-4'-phosphoryl)-L-serine residue <=> H2O + (2E)-Octadecenoyl-[acp]  (stroma_0)
   Genes: Solyc01g105060.2.1

Genes: Solyc01g105060.2.1, Solyc05g014560.2.1, Solyc06g071910.2.1